A KEGG organism pathway
Organism: Bifidobacterium animalis subsp. lactis ATCC 27673 (Prokaryotes > Bacteria > Actinomycetota > Bifidobacterium)
The steps and any description are KEGG's general ones. This genome's genes are matched to them by orthology.

## Reactions
L-Alanine <=> D-Alanine (R00401, EC 5.1.1.1). Catalysed by alanine racemase: BLAC_02960.
D-Alanine => D-Alanyl-D-alanine. ATP + 2 D-Alanine <=> ADP + Orthophosphate + D-Alanyl-D-alanine (R01150, EC 6.3.2.4). Catalysed by D-alanine-D-alanine ligase: ddl (BLAC_01265).
D-Glutamate => 5-Oxo-D-proline. D-Glutamate <=> 5-Oxo-D-proline + H2O (R01583, EC 4.2.1.48). Catalysed by D-glutamate cyclase: BLAC_00730.
D-Glutamate => UDP-N-acetylmuramoyl-L-alanyl-D-glutamate. ATP + UDP-N-acetylmuramoyl-L-alanine + D-Glutamate <=> ADP + Orthophosphate + UDP-N-acetylmuramoyl-L-alanyl-D-glutamate (R02783, EC 6.3.2.9). Catalysed by UDP-N-acetylmuramoylalanine--D-glutamate ligase: BLAC_06050.
L-Glutamate <=> D-Glutamate (R00260, EC 5.1.1.3). Catalysed by glutamate racemase: BLAC_06370.
LL-2,6-Diaminoheptanedioate <=> meso-2,6-Diaminoheptanedioate (R02735, EC 5.1.1.7). Catalysed by diaminopimelate epimerase: BLAC_06365.
meso-2,6-Diaminoheptanedioate => L-Lysine. meso-2,6-Diaminoheptanedioate <=> L-Lysine + CO2 (R00451, EC 4.1.1.20). Catalysed by diaminopimelate decarboxylase: BLAC_07180.

This pathway is D-Amino acid metabolism - Bifidobacterium animalis subsp. lactis ATCC 27673.
KEGG pathway banl00470
Class: Metabolism > Metabolism of other amino acids
